Glyoxylate and dicarboxylate metabolism in Escherichia coli KTE48
Subsystem of AGORA2 Escherichia coli KTE48, a genome-scale metabolic model of Escherichia coli KTE48, version 2.01. It holds 20 reactions and 43 genes.

1. 2-Hydroxy-3-oxoadipate glyoxylate-lyase (carboxylating)
   2-Hydroxy-3-oxoadipate + CO2 ⇌ 2-Oxoglutarate + glyoxylate + H+  (cytosol)
   Genes: A1S5_RS07535

2. glyoxalate carboligase, EC 4.1.1.47
   2 glyoxylate + H+ → 2-Hydroxy-3-oxopropanoate + CO2  (cytosol)
   Genes: WP_001096881.1 or A1S5_RS16655

3. hydroxypyruvate isomerase, EC 5.3.1.22
   3-hydroxypyruvate ⇌ 2-Hydroxy-3-oxopropanoate  (cytosol)
   Genes: WP_000943556.1 or A1S5_RS16650 or A1S5_RS05440

4. tartronate semialdehyde reductase irreversible
   2-Hydroxy-3-oxopropanoate + H+ + NADH → D-glycerate + NAD+  (cytosol)
   Genes: (WP_001303675.1 or A1S5_RS03275 or WP_000765839.1 or A1S5_RS16645) or (WP_001303675.1 or A1S5_RS03275 or WP_000765839.1 or A1S5_RS16645)

5. Glycerate Kinase, EC 2.7.1.165, 2.7.1.31
   ATP + D-glycerate → D-Glycerate 2-phosphate + ADP + H+  (cytosol)
   Genes: WP_000789751.1 or A1S5_RS10855 or A1S5_RS06875

6. tartronate semialdehyde reductase, NADP, EC 1.1.1.60
   2-Hydroxy-3-oxopropanoate + H+ + NADPH ⇌ D-glycerate + NADP+  (cytosol)
   Genes: (WP_001303675.1 or A1S5_RS03275 or WP_000765839.1 or A1S5_RS16645) or (A1S5_RS16645 or WP_000765839.1 or A1S5_RS03275 or WP_001303675.1)

7. Glyoxylate Oxidase
   glyoxylate + H2O + NAD+ → 2 H+ + NADH + oxalate(2-)  (cytosol)
   Genes: WP_001065574.1 or WP_000183978.1 or WP_001585694.1 or WP_001075711.1 or WP_000153502.1

8. Glyoxylate synthase, reversible, EC 2.3.3.9
   CoA + H+ + L-malate ⇌ Acetyl-CoA + glyoxylate + H2O  (cytosol)
   Genes: 1182655.3.4018_45.peg or 1182655.3.455_44.peg

9. Formate Dehydrogenase, EC 1.2.1.2
   Formate + NAD+ → CO2 + NADH  (cytosol)
   Genes: A1S5_RS11520 or (A1S5_RS11530 or A1S5_RS11535) or A1S5_RS11525 or A1S5_RS11395 or (A1S5_RS21775 or A1S5_RS21780) or A1S5_RS21790 or A1S5_RS21785 or A1S5_RS21770

10. Glycolaldehyde dehydrogenase, EC 1.2.1.21
   glycolaldehyde + H2O + NAD+ ⇌ glycolate + 2 H+ + NADH  (cytosol)
   Genes: A1S5_RS11830

11. Glycolate oxidase, EC 1.1.3.15
   glycolate + O2 → glyoxylate + Hydrogen peroxide  (cytosol)
   Genes: WP_000026117.1 or (unknown gene and A1S5_RS04150)

12. Glycolate oxidase, EC 1.1.3.15
   glycolate + Ubiquinone-8 → glyoxylate + Ubiquinol-8  (cytosol)
   Genes: A1S5_RS04155 and A1S5_RS04150 and A1S5_RS04160

13. Glycolate oxidase, EC 1.1.3.15
   glycolate + Menaquinone 8 → glyoxylate + Menaquinol 8  (cytosol)
   Genes: A1S5_RS04155 and A1S5_RS04150 and A1S5_RS04160

14. Glycolate oxidase, EC 1.1.3.15
   2-Demethylmenaquinone 8 + glycolate → 2-Demethylmenaquinol 8 + glyoxylate  (cytosol)
   Genes: A1S5_RS04150 and A1S5_RS04160 and A1S5_RS04155

15. lacaldehyde reductase (S-propane-1,2-diol forming), EC 1.1.1.77
   H+ + (S)-lactaldehyde + NADH ⇌ (S)-propane-1,2-diol + NAD+  (cytosol)
   Genes: (A1S5_RS05115 or WP_000013588.1) or (A1S5_RS05115 or WP_000013588.1)

16. Phosphoglycolate Phosphatase, EC 3.1.3.18
   2-phosphonatoglycolate(3-) + H2O → glycolate + phosphate  (cytosol)
   Genes: WP_001031720.1 or A1S5_RS02105

17. (R,R)-tartrate carboxy-lyase (D-glycerate-forming), irreversible
   H+ + L-tartrate → CO2 + D-glycerate  (cytosol)
   Genes: A1S5_RS10030 and A1S5_RS10030

18. L(+)-tartrate dehydratase, EC 4.2.1.32
   L-tartrate → H2O + Oxaloacetate  (cytosol)
   Genes: A1S5_RS03745 or A1S5_RS03750

19. tartrate dehydrogenase, EC 1.1.1.93
   NAD+ + L-tartrate ⇌ H+ + NADH + Oxaloglycolate  (cytosol)
   Genes: (A1S5_RS10030 and A1S5_RS10030) or (A1S5_RS10030 or WP_001585746.1)

20. meso-Tartaric acid:NAD+ oxidoreductase, EC 1.1.1.93
   NAD+ + meso-Tartrate ⇌ H+ + NADH + Oxaloglycolate  (cytosol)
   Genes: (A1S5_RS10030 and A1S5_RS10030) or (WP_001585746.1 or A1S5_RS10030)